One subsystem of AGORA2 Escherichia coli KTE137, a genome-scale metabolic model of Escherichia coli KTE137, version 2.01: 4 reactions and 11 genes.

- Geranyl diphosphate + Water <=> (3R)-Linalool + Diphosphate in the cytosol. geranyl-diphosphate diphosphate-lyase [(3R)-linalool-forming], encoded by WIY_RS18340 or WP_001295939.1.
- Water + Nicotinamide adenine dinucleotide + trans-Citral <=> Geranic acid + 2 proton + Nicotinamide adenine dinucleotide - reduced in the cytosol. geranial:NAD+ oxidoreductase, encoded by WP_000799949.1 or WP_001289179.1 or WIY_RS05885.
- 3-Hydroxy-5-methylhex-4-enoyl-CoA + Nicotinamide adenine dinucleotide <=> 5-Methyl-3-oxo-4-hexenoyl-CoA + proton + Nicotinamide adenine dinucleotide - reduced in the cytosol. 3-hydroxy-5-methylhex-4-enoyl-CoA:NAD+ oxidoreductase, encoded by WIY_RS03465 or WIY_RS11300.
- 3-Hydroxy-3-(4-methylpent-3-en-1-yl)glutaryl-CoA <=> 7-Methyl-3-oxo-6-octenoyl-CoA + Acetate in the cytosol. 3-hydroxy-3-(4-methylpent-3-en-1-yl)glutaryl-CoA acetate-lyase, encoded by WIY_RS06960 or WP_001149834.1 or WIY_RS16095 or WP_000224714.1.

Subsystem: Geraniol degradation